GCF_001423925 (apachecolab/GEM-Generation-Pipeline): Lysine biosynthesis
Organism: an organism or community that the file does not name
4 reactions and 3 genes.
The model file names no subsystems; reactions are grouped by the subsystem or pathway that their identifiers have in BiGG, VMH, KEGG or MetaCyc, so a group may be only a fragment of its pathway.

- 2,3-Dihydrodipicolinate + H+ + NADH → NAD+ + 2,3,4,5-Tetrahydrodipicolinate in the cytosol. Dihydrodipicolinate reductase (NADH) reversible (EC 1.3.1.26), encoded by WP_023467121.1.
- Acetyl-CoA + H2O + 2,3,4,5-Tetrahydrodipicolinate ⇌ CoA + N-Acetyl-L-2-amino-6-oxopimelate in the cytosol. L-2,3,4,5-tetrahydrodipicolinate N2-acetyltransferase (EC 2.3.1.-, 2.3.1.89), encoded by WP_029340774.1.
- L-Glutamate + N-Acetyl-L-2-amino-6-oxopimelate ⇌ 2-Oxoglutarate + N6-Acetyl-LL-2,6-diaminoheptanedioate in the cytosol. E N-acetyl-L,L-diaminopimelate aminotransferase (EC 2.6.1.-), no gene assigned.
- H2O + N6-Acetyl-LL-2,6-diaminoheptanedioate ⇌ LL-2,6-Diaminoheptanedioate + Acetate in the cytosol. N-acetyl-L,L-diaminopimelate deacetylase (EC 3.5.1.47), encoded by WP_055966589.1.

Genes: WP_055966589.1, WP_023467121.1, WP_029340774.1